Fatty acid metabolism - Halalkalicoccus jeotgali
KEGG pathway hje01212
Organism: Halalkalicoccus jeotgali (Prokaryotes > Archaea > Methanobacteriota > Halalkalicoccus)
Projected from a reference pathway through KEGG orthologs, so not all of it need apply to this organism.
Class: Pathway map

[beta-Oxidation (module M00087, partly present)]
1. Palmitoyl-CoA => trans-Hexadec-2-enoyl-CoA. Palmitoyl-CoA + FAD <=> trans-Hexadec-2-enoyl-CoA + FADH2 (R01279, EC 1.3.8.7). Catalysed by acyl-CoA dehydrogenase: HacjB3_11625, HacjB3_12390.
2. trans-Hexadec-2-enoyl-CoA <=> (S)-3-Hydroxyhexadecanoyl-CoA. Reaction R04738. No gene is listed for this step.
3. (S)-3-Hydroxyhexadecanoyl-CoA <=> 3-Oxopalmitoyl-CoA. Reaction R04737. No gene is listed for this step.
4. 3-Oxopalmitoyl-CoA <=> Tetradecanoyl-CoA + Acetyl-CoA. Tetradecanoyl-CoA + Acetyl-CoA <=> CoA + 3-Oxopalmitoyl-CoA (R03991, EC 2.3.1.16). Catalysed by acetyl-CoA acyltransferase: HacjB3_04015, HacjB3_16236.
5. Tetradecanoyl-CoA => trans-Tetradec-2-enoyl-CoA. Tetradecanoyl-CoA + FAD <=> trans-Tetradec-2-enoyl-CoA + FADH2 (R03990, EC 1.3.8.7). Catalysed by acyl-CoA dehydrogenase: HacjB3_11625, HacjB3_12390.
6. trans-Tetradec-2-enoyl-CoA <=> (S)-3-Hydroxytetradecanoyl-CoA. Reaction R04740. No gene is listed for this step.
7. (S)-3-Hydroxytetradecanoyl-CoA <=> 3-Oxotetradecanoyl-CoA. Reaction R04739. No gene is listed for this step.
8. 3-Oxotetradecanoyl-CoA <=> Lauroyl-CoA + Acetyl-CoA. Lauroyl-CoA + Acetyl-CoA <=> CoA + 3-Oxotetradecanoyl-CoA (R03858, EC 2.3.1.16). Catalysed by acetyl-CoA acyltransferase: HacjB3_04015, HacjB3_16236.
9. Lauroyl-CoA => 2-trans-Dodecenoyl-CoA. Lauroyl-CoA + FAD <=> 2-trans-Dodecenoyl-CoA + FADH2 (R03857, EC 1.3.8.7). Catalysed by acyl-CoA dehydrogenase: HacjB3_11625, HacjB3_12390.
10. 2-trans-Dodecenoyl-CoA <=> (S)-3-Hydroxydodecanoyl-CoA. Reaction R04170. No gene is listed for this step.
11. (S)-3-Hydroxydodecanoyl-CoA <=> 3-Oxododecanoyl-CoA. Reaction R04741. No gene is listed for this step.
12. 3-Oxododecanoyl-CoA <=> Decanoyl-CoA + Acetyl-CoA. Decanoyl-CoA + Acetyl-CoA <=> CoA + 3-Oxododecanoyl-CoA (R04742, EC 2.3.1.16). Catalysed by acetyl-CoA acyltransferase: HacjB3_04015, HacjB3_16236.
13. Decanoyl-CoA => trans-Dec-2-enoyl-CoA. Decanoyl-CoA + FAD <=> trans-Dec-2-enoyl-CoA + FADH2 (R04754, EC 1.3.8.7). Catalysed by acyl-CoA dehydrogenase: HacjB3_11625, HacjB3_12390.
14. trans-Dec-2-enoyl-CoA <=> (S)-Hydroxydecanoyl-CoA. Reaction R04744. No gene is listed for this step.
15. (S)-Hydroxydecanoyl-CoA <=> 3-Oxodecanoyl-CoA. Reaction R04743. No gene is listed for this step.
16. 3-Oxodecanoyl-CoA <=> Octanoyl-CoA + Acetyl-CoA. Octanoyl-CoA + Acetyl-CoA <=> CoA + 3-Oxodecanoyl-CoA (R03778, EC 2.3.1.16). Catalysed by acetyl-CoA acyltransferase: HacjB3_04015, HacjB3_16236.
17. Octanoyl-CoA => trans-Oct-2-enoyl-CoA. Octanoyl-CoA + FAD <=> trans-Oct-2-enoyl-CoA + FADH2 (R03777, EC 1.3.8.7). Catalysed by acyl-CoA dehydrogenase: HacjB3_11625, HacjB3_12390.
18. trans-Oct-2-enoyl-CoA <=> (S)-3-Hydroxyoctanoyl-CoA. Reaction R04746. No gene is listed for this step.
19. (S)-3-Hydroxyoctanoyl-CoA <=> 3-Oxooctanoyl-CoA. Reaction R04745. No gene is listed for this step.
20. 3-Oxooctanoyl-CoA <=> Hexanoyl-CoA + Acetyl-CoA. Hexanoyl-CoA + Acetyl-CoA <=> CoA + 3-Oxooctanoyl-CoA (R04747, EC 2.3.1.16). Catalysed by acetyl-CoA acyltransferase: HacjB3_04015, HacjB3_16236.
21. Hexanoyl-CoA => trans-Hex-2-enoyl-CoA. Hexanoyl-CoA + FAD <=> trans-Hex-2-enoyl-CoA + FADH2 (R04751, EC 1.3.8.7). Catalysed by acyl-CoA dehydrogenase: HacjB3_11625, HacjB3_12390.
22. trans-Hex-2-enoyl-CoA <=> (S)-Hydroxyhexanoyl-CoA. Reaction R04749. No gene is listed for this step.
23. (S)-Hydroxyhexanoyl-CoA <=> 3-Oxohexanoyl-CoA. Reaction R04748. No gene is listed for this step.
24. 3-Oxohexanoyl-CoA <=> Butanoyl-CoA + Acetyl-CoA. Acetyl-CoA + Butanoyl-CoA <=> CoA + 3-Oxohexanoyl-CoA (R01177, EC 2.3.1.16, 2.3.1.9). Catalysed by acetyl-CoA C-acetyltransferase: HacjB3_09580, HacjB3_11485, HacjB3_15576; acetyl-CoA acyltransferase: HacjB3_04015, HacjB3_16236.
25. Butanoyl-CoA <=> Crotonoyl-CoA. Butanoyl-CoA + FAD <=> FADH2 + Crotonoyl-CoA (R01175, EC 1.3.8.7). Catalysed by acyl-CoA dehydrogenase: HacjB3_11625, HacjB3_12390.
26. Crotonoyl-CoA <=> (S)-3-Hydroxybutanoyl-CoA. Reaction R03026. No gene is listed for this step.
27. (S)-3-Hydroxybutanoyl-CoA <=> Acetoacetyl-CoA. Reaction R01975. No gene is listed for this step.
28. Acetoacetyl-CoA <=> Acetyl-CoA. 2 Acetyl-CoA <=> CoA + Acetoacetyl-CoA (R00238, EC 2.3.1.16, 2.3.1.9). Catalysed by acetyl-CoA C-acetyltransferase: HacjB3_09580, HacjB3_11485, HacjB3_15576; acetyl-CoA acyltransferase: HacjB3_04015, HacjB3_16236.

[Further reactions]
* Acetoacetyl-[acp] => (3R)-3-Hydroxybutanoyl-[acyl-carrier protein]. (3R)-3-Hydroxybutanoyl-[acyl-carrier protein] + NADP+ <=> Acetoacetyl-[acp] + NADPH + H+ (R04533, EC 1.1.1.100). Catalysed by 3-oxoacyl-[acyl-carrier protein] reductase: HacjB3_00015, HacjB3_09590, HacjB3_15100, HacjB3_17573, HacjB3_17793, HacjB3_18583.
* 3-Oxohexanoyl-[acp] => (3R)-3-Hydroxyhexanoyl-[acyl-carrier protein]. (3R)-3-Hydroxyhexanoyl-[acyl-carrier protein] + NADP+ <=> 3-Oxohexanoyl-[acp] + NADPH + H+ (R04953, EC 1.1.1.100). Catalysed by 3-oxoacyl-[acyl-carrier protein] reductase: HacjB3_00015, HacjB3_09590, HacjB3_15100, HacjB3_17573, HacjB3_17793, HacjB3_18583.
* 3-Oxooctanoyl-[acp] => (3R)-3-Hydroxyoctanoyl-[acyl-carrier protein]. (3R)-3-Hydroxyoctanoyl-[acyl-carrier protein] + NADP+ <=> 3-Oxooctanoyl-[acp] + NADPH + H+ (R04536, EC 1.1.1.100). Catalysed by 3-oxoacyl-[acyl-carrier protein] reductase: HacjB3_00015, HacjB3_09590, HacjB3_15100, HacjB3_17573, HacjB3_17793, HacjB3_18583.
* 3-Oxodecanoyl-[acp] => (3R)-3-Hydroxydecanoyl-[acyl-carrier protein]. (3R)-3-Hydroxydecanoyl-[acyl-carrier protein] + NADP+ <=> 3-Oxodecanoyl-[acp] + NADPH (R04534, EC 1.1.1.100). Catalysed by 3-oxoacyl-[acyl-carrier protein] reductase: HacjB3_00015, HacjB3_09590, HacjB3_15100, HacjB3_17573, HacjB3_17793, HacjB3_18583.
* 3-Oxododecanoyl-[acp] => (3R)-3-Hydroxydodecanoyl-[acyl-carrier protein]. (3R)-3-Hydroxydodecanoyl-[acyl-carrier protein] + NADP+ <=> 3-Oxododecanoyl-[acp] + NADPH + H+ (R04964, EC 1.1.1.100). Catalysed by 3-oxoacyl-[acyl-carrier protein] reductase: HacjB3_00015, HacjB3_09590, HacjB3_15100, HacjB3_17573, HacjB3_17793, HacjB3_18583.
* 3-Oxotetradecanoyl-[acp] => (3R)-3-Hydroxytetradecanoyl-[acyl-carrier protein]. (3R)-3-Hydroxytetradecanoyl-[acyl-carrier protein] + NADP+ <=> 3-Oxotetradecanoyl-[acp] + NADPH + H+ (R04566, EC 1.1.1.100). Catalysed by 3-oxoacyl-[acyl-carrier protein] reductase: HacjB3_00015, HacjB3_09590, HacjB3_15100, HacjB3_17573, HacjB3_17793, HacjB3_18583.
* 3-Oxohexadecanoyl-[acp] => (3R)-3-Hydroxypalmitoyl-[acyl-carrier protein]. (3R)-3-Hydroxypalmitoyl-[acyl-carrier protein] + NADP+ <=> 3-Oxohexadecanoyl-[acp] + NADPH + H+ (R04543, EC 1.1.1.100). Catalysed by 3-oxoacyl-[acyl-carrier protein] reductase: HacjB3_00015, HacjB3_09590, HacjB3_15100, HacjB3_17573, HacjB3_17793, HacjB3_18583.
* Acetyl-CoA => Malonyl-CoA. ATP + Acetyl-CoA + HCO3- <=> ADP + Orthophosphate + Malonyl-CoA (R00742, EC 6.4.1.2). Catalysed by acetyl-CoA carboxylase biotin carboxyl carrier protein: HacjB3_02190; acetyl-CoA/propionyl-CoA/long-chain acyl-CoA carboxylase, biotin carboxylase, biotin carboxyl carrier protein: HacjB3_02230, HacjB3_06965.
* Hexadecanoic acid => Palmitoyl-CoA. ATP + Hexadecanoic acid + CoA <=> AMP + Palmitoyl-CoA + Diphosphate (R01280, EC 6.2.1.3). Catalysed by long-chain-fatty-acid---CoA ligase: HacjB3_04145, HacjB3_16291.
* 3-Oxostearoyl-[acp] => (3R)-3-Hydroxyoctadecanoyl-[acyl-carrier protein]. 3-Oxostearoyl-[acp] + NADPH + H+ <=> (3R)-3-Hydroxyoctadecanoyl-[acyl-carrier protein] + NADP+ (R07763, EC 1.1.1.100). Catalysed by 3-oxoacyl-[acyl-carrier protein] reductase: HacjB3_00015, HacjB3_09590, HacjB3_15100, HacjB3_17573, HacjB3_17793, HacjB3_18583.

[Modules complete in this genome]
* beta-Oxidation, acyl-CoA synthesis (M00086)
